One subsystem of Model Exported from COBRA Toolbox (emilpaulitz/PCM), a genome-scale metabolic model of an organism or community that the file does not name: 3 reactions and 2 genes.

reaction | equation | compartment | EC | gene rule | PMID
Alternative NAD(P)H-ubiquinone oxidoreductase C1 | NADH + H+, proton + Plastoquinone-9 -> NAD+ + Plastoquinol-9 | chloroplast | 1.6.5.9 | ATTaz_0_5G17510 | -
Alternative NAD(P)H-ubiquinone oxidoreductase C1 | O2, oxygen + 2 Plastoquinol-9 -> 2 H2O, water + 2 Plastoquinone-9 | chloroplast | 1.10.3.11 | ATTaz_0_4G29500 | -
Alternative NAD(P)H-ubiquinone oxidoreductase C1 | NADPH + H+, proton + Plastoquinone-9 -> NADP+ + Plastoquinol-9 | chloroplast | 1.6.5.9 | ATTaz_0_5G17510 | -

Genes: ATTaz_0_5G17510, ATTaz_0_4G29500

Subsystem: Redox cofactors